Amino sugar and nucleotide sugar metabolism in Burkholderia gladioli (strain BSR3)
Subsystem of Path2Models BMID000000140602, a genome-scale metabolic model of Burkholderia gladioli (strain BSR3). It holds 35 reactions and 70 genes.
The model assigns no subsystems; reactions are grouped by the KEGG pathway of their KEGG reaction, so a group may be only a fragment of its pathway. Arrows are two-way because the pipeline did not curate directions.

1. GDP-mannose 4,6-hydro-lyase (GDP-4-dehydro-6-deoxy-D-mannose-forming) (MNXR2783_i), EC 4.2.1.47
   H2O + GDP-4-dehydro-6-deoxy-alpha-D-mannose(2-) <=> GDP-alpha-D-mannose  (intracellular)
   Genes: bgla_1g06980 or bgla_2g18030 or MetaCyc_GHSQ_5775_MONOMER or MetaCyc_GHSQ_715_MONOMER

2. GTP:alpha-D-mannose-1-phosphate guanylyltransferase (MNXR3412_i), EC 2.7.7.13
   H(+) + GTP + alpha-D-mannose 1-phosphate(2-) <=> diphosphate(3-) + GDP-alpha-D-mannose  (intracellular)
   Genes: bgla_1g06910 or bgla_1g15570 or bgla_2g21880 or bgla_4p1610 or MetaCyc_GHSQ_7131_MONOMER or MetaCyc_GHSQ_6163_MONOMER or MetaCyc_GHSQ_708_MONOMER

3. GDP:D-mannose-1-phosphate guanylyltransferase (MNXR55693_i), EC 2.7.7.22
   H(+) + GDP-alpha-D-mannose + phosphate <=> H(+) + GDP(2-) + alpha-D-mannose 1-phosphate(2-)  (intracellular)
   Genes: bgla_1g06910 or bgla_1g15570 or bgla_2g21880 or bgla_4p1610 or MetaCyc_GHSQ_7131_MONOMER or MetaCyc_GHSQ_6163_MONOMER or MetaCyc_GHSQ_708_MONOMER

4. D-mannose 6-phosphate 1,6-phosphomutase (MNXR4351_i), EC 5.4.2.8
   alpha-D-mannose 1-phosphate(2-) <=> D-mannopyranose 6-phosphate(2-)  (intracellular)
   Genes: bgla_1g08080

5. D-mannose-6-phosphate aldose-ketose-isomerase (MNXR35641_i), EC 5.3.1.8
   beta-D-fructofuranose 6-phosphate(2-) <=> D-mannopyranose 6-phosphate(2-)  (intracellular)
   Genes: bgla_1g06910 or bgla_1g14720 or bgla_1g15570 or bgla_2g21880 or bgla_2g28720 or bgla_4p1610 or MetaCyc_GHSQ_7131_MONOMER or MetaCyc_GHSQ_5815_MONOMER or MetaCyc_GHSQ_6163_MONOMER or MetaCyc_GHSQ_708_MONOMER or MetaCyc_GHSQ_1503_MONOMER or MetaCyc_GHSQ_1588_MONOMER

6. UTP:alpha-D-glucose-1-phosphate uridylyltransferase (MNXR37123_i), EC 2.7.7.9
   H(+) + diphosphate(3-) + UDP-D-glucose(2-) <=> H(+) + UTP (3-) + alpha-D-glucose 1-phosphate(2-)  (intracellular)
   Genes: bgla_1g17440 or bgla_2g07940 or bgla_2g17950 or MetaCyc_GHSQ_4765_MONOMER or MetaCyc_GHSQ_5767_MONOMER or MetaCyc_GHSQ_1613_MONOMER or MetaCyc_GHSQ_1774_MONOMER

7. alpha-D-Glucose 1-phosphate 1,6-phosphomutase (MNXR34277_i), EC 5.4.2.10, 5.4.2.2, 5.4.2.5, 5.4.2.6, 5.4.2.8
   alpha-D-glucose 6-phosphate(2-) <=> alpha-D-glucose 1-phosphate(2-)  (intracellular)
   Genes: bgla_1g08080 or MetaCyc_GHSQ_823_MONOMER

8. UDP-glucose:alpha-D-galactose-1-phosphate uridylyltransferase (MNXR56013_i), EC 2.7.7.12
   alpha-D-galactose 1-phosphate(2-) + UDP-D-glucose(2-) <=> alpha-D-glucose 1-phosphate(2-) + UDP-alpha-D-galactose  (intracellular)

9. ATP:alpha-D-glucose-1-phosphate adenylyltransferase (MNXR33815_i), EC 2.7.7.27
   H(+) + ATP + alpha-D-glucose 1-phosphate(2-) <=> diphosphate(3-) + ADP-D-glucose  (intracellular)

10. UTP:N-acetyl-alpha-D-glucosamine-1-phosphate uridylyltransferase (MNXR5200_i), EC 2.7.7.23
   H(+) + diphosphate(3-) + UDP-N-acetyl-alpha-D-glucosamine(2-) <=> H(+) + UTP (3-) + N-acetyl-alpha-D-glucosamine 1-phosphate(2-)  (intracellular)
   Genes: bgla_1g36710 or MetaCyc_GHSQ_3747_MONOMER

11. Acetyl-CoA:D-glucosamine-1-phosphate N-acetyltransferase (MNXR2417_i), EC 2.3.1.157
   H(+) + CoA + N-acetyl-alpha-D-glucosamine 1-phosphate(2-) <=> acetyl-CoA(4-) + alpha-D-glucosamine 1-phosphate(1-)  (intracellular)
   Genes: bgla_1g36710 or MetaCyc_GHSQ_3747_MONOMER

12. acetyl-CoA:D-glucosamine-6-phosphate N-acetyltransferase (MNXR375_i), EC 2.3.1.4
   H(+) + CoA + N-acetyl-D-glucosamine 6-phosphate <=> acetyl-CoA(4-) + 2-ammonio-2-deoxy-D-glucopyranose 6-phosphate(1-)  (intracellular)
   Genes: bgla_1g35190

13. L-glutamine:D-fructose-6-phosphate isomerase (deaminating) (MNXR37162_i), EC 2.6.1.16
   L-glutamine zwitterion + beta-D-fructofuranose 6-phosphate(2-) <=> 2-ammonio-2-deoxy-D-glucopyranose 6-phosphate(1-) + L-glutamate  (intracellular)
   Genes: bgla_1g36720 or MetaCyc_GHSQ_3593_MONOMER or MetaCyc_GHSQ_3748_MONOMER

14. N-Acetyl-D-glucosamine-6-phosphate amidohydrolase (MNXR542_i), EC 3.5.1.25
   H2O + N-acetyl-D-glucosamine 6-phosphate <=> acetate + 2-ammonio-2-deoxy-D-glucopyranose 6-phosphate(1-)  (intracellular)
   Genes: bgla_1g35190 or MetaCyc_GHSQ_2498_MONOMER or MetaCyc_GHSQ_3594_MONOMER

15. Chitin amidohydrolase (MNXR35708_i), EC 3.5.1.41
   H2O + chitin <=> acetate + chitosan  (intracellular)
   Genes: MetaCyc_GHSQ_2371_MONOMER or MetaCyc_GHSQ_2475_MONOMER

16. Chitosan N-acetylglucosaminohydrolase (MNXR59409_i), EC 3.2.1.132
   H2O + chitosan <=> D-glucosaminide + chitosan  (intracellular)
   Genes: bgla_2g09600

17. D-Glucosamine 1-phosphate 1,6-phosphomutase (MNXR4183_i), EC 5.4.2.10, 5.4.2.2
   alpha-D-glucosamine 1-phosphate(1-) <=> 2-ammonio-2-deoxy-D-glucopyranose 6-phosphate(1-)  (intracellular)
   Genes: bgla_1g13450 or MetaCyc_GHSQ_1373_MONOMER

18. D-glucosamine-6-phosphate aminohydrolase (ketol isomerizing) (MNXR37125_i), EC 3.5.99.6
   H2O + 2-ammonio-2-deoxy-D-glucopyranose 6-phosphate(1-) <=> NH4(+) + beta-D-fructofuranose 6-phosphate(2-)  (intracellular)
   Genes: bgla_1g36720

19. alpha-D-Glucose 6-phosphate ketol-isomerase (MNXR35757_i), EC 5.3.1.9
   beta-D-fructofuranose 6-phosphate(2-) <=> alpha-D-glucose 6-phosphate(2-)  (intracellular)
   Genes: bgla_1g14720 or bgla_1g23850 or MetaCyc_GHSQ_2424_MONOMER

20. ATP:alpha-D-glucose 6-phosphotransferase (MNXR14890_i), EC 2.7.1.1, 2.7.1.2
   H(+) + alpha-D-glucose 6-phosphate(2-) + ADP <=> ATP + alpha-D-glucose  (intracellular)
   Genes: bgla_1g08700 or bgla_2g11640 or bgla_2g15650

21. Polyphosphate:D-glucose 6-phosphotransferase (MNXR14977_i), EC 2.7.1.63
   an oligophosphate + alpha-D-glucose <=> an oligophosphate + alpha-D-glucose 6-phosphate(2-)  (intracellular)
   Genes: bgla_2g15650 or bgla_1g08700 or bgla_2g11640

22. ATP:D-fructose 6-phosphotransferase (MNXR35952_i), EC 2.7.1.1, 2.7.1.4
   H(+) + ADP + beta-D-fructofuranose 6-phosphate(2-) <=> beta-D-fructofuranose + ATP  (intracellular)
   Genes: bgla_1g32950 or bgla_1g36640 or MetaCyc_GHSQ_3368_MONOMER

23. UTP:alpha-D-galactose-1-phosphate uridylyltransferase (MNXR55540_i), EC 2.7.7.10
   H(+) + diphosphate(3-) + UDP-alpha-D-galactose <=> H(+) + UTP (3-) + alpha-D-galactose 1-phosphate(2-)  (intracellular)
   Genes: MetaCyc_GHSQ_4765_MONOMER

24. UDP-glucose 4-epimerase (MNXR55998_i), EC 5.1.3.2
   UDP-D-glucose(2-) <=> UDP-alpha-D-galactose  (intracellular)
   Genes: bgla_1g08000 or bgla_1g08040 or bgla_1g15780 or MetaCyc_GHSQ_819_MONOMER or MetaCyc_GHSQ_2153_MONOMER

25. UDP-4-deoxy-4-formamido-L-arabinose:undecaprenyl-phosphate 4-deoxy-4-formamido-L-arabinosyltransferase (MNXR57352_i), EC 2.4.2.-, 2.7.8.30, 2.7.8.-
   UDP-4-deoxy-4-formamido-beta-L-arabinose + ditrans,octacis-undecaprenyl phosphate <=> 4-deoxy-4-formamido-alpha-L-arabinopyranosyl di-trans,octa-cis-undecaprenyl phosphate + UDP  (intracellular)
   Genes: bgla_1g23290

26. Phosphoenolpyruvate:UDP-N-acetyl-D-glucosamine 1-carboxyvinyl-transferase (MNXR55980_i), EC 2.5.1.7
   UDP-N-acetyl-alpha-D-glucosamine(2-) + phosphoenolpyruvate <=> UDP-N-acetyl-3-O-(1-carboxylatovinyl)-alpha-D-glucosamine + phosphate  (intracellular)
   Genes: bgla_1g03740 or bgla_2g14210 or MetaCyc_GHSQ_5392_MONOMER or MetaCyc_GHSQ_382_MONOMER

27. UDP-N-acetylmuramate:NADP+ oxidoreductase (MNXR56251_i), EC 1.1.1.158
   H(+) + NADH(2-) + UDP-N-acetyl-3-O-(1-carboxylatovinyl)-alpha-D-glucosamine <=> UDP-N-acetyl-alpha-D-muramate + NAD(+)  (intracellular)
   Genes: bgla_1g32620

28. UDP-glucose:NAD+ 6-oxidoreductase (MNXR24865_i), EC 1.1.1.22
   H2O + UDP-D-glucose(2-) + 2 NAD(+) <=> 3 H(+) + 2 NADH(2-) + UDP-alpha-D-glucuronate(3-)  (intracellular)
   Genes: bgla_1g09680 or bgla_2g21860 or MetaCyc_GHSQ_6161_MONOMER or MetaCyc_GHSQ_989_MONOMER

29. UDP-N-acetylmuramate:NADP+ oxidoreductase (MNXR55988_i), EC 1.1.1.158
   H(+) + UDP-N-acetyl-3-O-(1-carboxylatovinyl)-alpha-D-glucosamine + NADPH <=> NADP(+) + UDP-N-acetyl-alpha-D-muramate  (intracellular)
   Genes: bgla_1g32620 or MetaCyc_GHSQ_3334_MONOMER

30. GDP-6-deoxy-D-mannose:NADP+ 4-oxidoreductase (MNXR7166_i), EC 1.1.1.187, 1.1.1.281
   H(+) + GDP-4-dehydro-6-deoxy-alpha-D-mannose(2-) + NADPH <=> GDP-6-deoxy-alpha-D-mannose + NADP(+)  (intracellular)
   Genes: MetaCyc_GHSQ_716_MONOMER

31. chitobiose N-acetylglucosaminohydrolase (MNXR5635_i), EC 3.2.1.52
   N,N'-diacetylchitobiose + H2O <=> 2 N-acetyl-D-glucosamine  (intracellular)
   Genes: bgla_1g08220 or bgla_1g10570 or bgla_2g06010 or MetaCyc_GHSQ_837_MONOMER or MetaCyc_GHSQ_1099_MONOMER

32. D-Mannitol:NAD+ 2-oxidoreductase (MNXR35573_i), EC 3.2.1.14
   H2O + chitin <=> N-acetyl-D-glucosamine + chitin  (intracellular)
   Genes: bgla_2g10750

33. [1,4-(N-Acetyl-beta-D-glucosaminyl)]n glycanohydrolase (MNXR35709_i), EC 3.2.1.14
   H2O + chitin <=> N-acetyl-D-glucosaminide + chitin  (intracellular)
   Genes: bgla_2g10750

34. Protein-N(pai)-phosphohistidine:sugar N(pai)-phosphotransferase (MNXR15961_i), EC 2.7.1.69
   2 H(+) + N-acetyl-D-glucosamine 6-phosphate + Protein histidine <=> N-acetyl-D-glucosamine + Protein N(pi)-phospho-L-histidine  (intracellular)
   Genes: bgla_1g35160

35. UDP-N-acetyl-D-glucosamine 2-epimerase (MNXR55976_i), EC 5.1.3.14
   UDP-N-acetyl-alpha-D-glucosamine(2-) <=> UDP-N-acetyl-alpha-D-mannosamine  (intracellular)

Genes: bgla_1g14720, bgla_1g23850, MetaCyc_GHSQ_2424_MONOMER, bgla_1g08080, MetaCyc_GHSQ_823_MONOMER, bgla_1g08700, bgla_2g11640, bgla_2g15650, bgla_1g17440, bgla_2g07940, bgla_2g17950, MetaCyc_GHSQ_4765_MONOMER, MetaCyc_GHSQ_5767_MONOMER, MetaCyc_GHSQ_1613_MONOMER, MetaCyc_GHSQ_1774_MONOMER, bgla_1g09680, bgla_2g21860, MetaCyc_GHSQ_6161_MONOMER, MetaCyc_GHSQ_989_MONOMER, bgla_1g32950, bgla_1g36640, MetaCyc_GHSQ_3368_MONOMER, bgla_1g06910, bgla_1g15570, bgla_2g21880, bgla_2g28720, bgla_4p1610, MetaCyc_GHSQ_7131_MONOMER, MetaCyc_GHSQ_5815_MONOMER, MetaCyc_GHSQ_6163_MONOMER, MetaCyc_GHSQ_708_MONOMER, MetaCyc_GHSQ_1503_MONOMER, MetaCyc_GHSQ_1588_MONOMER, bgla_1g06980, bgla_2g18030, MetaCyc_GHSQ_5775_MONOMER, MetaCyc_GHSQ_715_MONOMER, bgla_1g08000, bgla_1g08040, bgla_1g15780, MetaCyc_GHSQ_819_MONOMER, MetaCyc_GHSQ_2153_MONOMER, bgla_1g36720, MetaCyc_GHSQ_3593_MONOMER, MetaCyc_GHSQ_3748_MONOMER, bgla_1g36710, MetaCyc_GHSQ_3747_MONOMER, bgla_1g35190, MetaCyc_GHSQ_2498_MONOMER, MetaCyc_GHSQ_3594_MONOMER, bgla_1g13450, MetaCyc_GHSQ_1373_MONOMER, bgla_1g23290, bgla_1g03740, bgla_2g14210, MetaCyc_GHSQ_5392_MONOMER, MetaCyc_GHSQ_382_MONOMER, bgla_1g32620, MetaCyc_GHSQ_3334_MONOMER, bgla_1g08220, bgla_1g10570, bgla_2g06010, MetaCyc_GHSQ_837_MONOMER, MetaCyc_GHSQ_1099_MONOMER, bgla_2g10750, bgla_2g09600, bgla_1g35160, MetaCyc_GHSQ_2371_MONOMER, MetaCyc_GHSQ_2475_MONOMER, MetaCyc_GHSQ_716_MONOMER